One subsystem of output_orthofinder_from_HS (PaulineGHG/aucomana), a genome-scale metabolic model of an organism or community that the file does not name: 5 reactions and 12 genes.

1. propionate kinase
   ATP + acetate <-> ADP + acetyl phosphate  (cytosol)
   Genes: (EC042_2537) or (EC042_3407)

2. phosphate acetyltransferase
   phosphate + acetyl-CoA <-> acetyl phosphate + CoA  (cytosol)
   Genes: (EC042_2743) or (EC042_2538) or (EC042_2657)

3. S-(hydroxymethyl)glutathione dehydrogenase/class III alcohol dehydrogenase
   ethanol + NAD+ <-> acetaldehyde + NADH + H+  (cytosol)
   Genes: (EC042_0638) or (EC042_3900) or (EC042_1294) or (EC042_0393)

4. acetaldehyde dehydrogenase
   acetaldehyde + CoA + NAD+ <-> acetyl-CoA + NADH + H+  (cytosol)
   Genes: (EC042_0388) or (EC042_1294)

5. ethanolamine ammonia-lyase
   ethanolamine -> acetaldehyde + ammonium  (cytosol)
   Genes: (EC042_2648) or (EC042_2649)

Subsystem: ethanolamine utilization